One subsystem of The Consensus Genome-Scale Metabolic Model of Yeast (vttresearch/Comp2GPR), a genome-scale metabolic model of Saccharomyces cerevisiae S288C: 10 reactions and 13 genes.

reaction | equation | compartment | EC | gene rule | PMID
phosphoglucosamine mutase | alpha-D-glucosamine 1-phosphate <=> alpha-D-glucosamine 6-phosphate | cytoplasm | 5.4.2.3 | PCM1 | 8174553
glucosamine-6-phosphate deaminase | alpha-D-glucosamine 6-phosphate + H2O => ammonium + D-fructose 6-phosphate | cytoplasm | - | - | 369615
N-acetylglucosamine-6-phosphate synthase | acetyl-CoA + alpha-D-glucosamine 6-phosphate => CoA + H+ + N-acetyl-D-glucosamine 6-phosphate | cytoplasm | 2.3.1.4 | GNA1 | 9867860
phosphoacetylglucosamine mutase | N-acetyl-D-glucosamine 6-phosphate <=> N-acetyl-alpha-D-glucosamine 1-phosphate | cytoplasm | 5.4.2.3 | PCM1 | 8174553
UDP-N-acetylglucosamine diphosphorylase | H+ + N-acetyl-alpha-D-glucosamine 1-phosphate + UTP <=> diphosphate + UDP-N-acetyl-alpha-D-glucosamine | cytoplasm | 2.7.7.23 | QRI1 | 16408321
chitin synthase | UDP-N-acetyl-alpha-D-glucosamine => chitin + H+ + UDP | cytoplasm | 2.4.1.16 | CHS3 or CHS2 or CHS1 | 16408321
chitin deacetylase | chitin [cytoplasm] + H2O [cytoplasm] => acetate [cytoplasm] + chitosan [cell envelope] + H+ [cytoplasm] | several | 3.5.1.41 | CDA1 or CDA2 | -
[1,4-(N-Acetyl-beta-D-glucosaminyl)]n glycanohydrolase | chitin + H2O <=> N-Acetyl-D-glucosamine | cytoplasm | 3.2.1.14 | CTS2 or CTS1 | -
NADH:ferricytochrome-b5 oxidoreductase | NADH + 2 Ferricytochrome b5 <=> H+ + NAD + 2 Ferrocytochrome b5 | endoplasmic reticulum membrane | 1.6.2.2 | CBR1 or PGA3 | -
NADH-cytochrome b5 reductase 1 (EC 1.6.2.2) (Microsomal cytochrome b reductase) (P35) | NADH + 2 Ferricytochrome b5 <=> H+ + NAD + 2 Ferrocytochrome b5 | mitochondrion | 1.6.2.2 | CBR1 or MCR1 or PGA3 | -

Subsystem: Amino sugar and nucleotide sugar metabolism